Nucleotide Salvage Pathway in an organism or community that the file does not name
Subsystem of E. coli iJR904 (bioasp/meneco-pp), a genome-scale metabolic model of an organism or community that the file does not name. It holds 104 reactions.
The model file names no subsystems; reactions are grouped by the subsystem or pathway that their identifiers have in BiGG, VMH, KEGG or MetaCyc, so a group may be only a fragment of its pathway.

1. 2',3'-cyclic-nucleotide phosphodiesterase (UMP) (periplasm), EC 3.1.4.16
   2',3'-Cyclic UMP + H2O => 3 UMP C9H11N2O9P + H+  (periplasm)

2. 3'-nucleotidase (UMP) (periplasm), EC 3.1.3.6
   3 UMP C9H11N2O9P + H2O => Phosphate + Uridine  (periplasm)

3. 2',3'-cyclic-nucleotide phosphodiesterase (CMP) (periplasm), EC 3.1.4.16
   2',3'-Cyclic CMP + H2O => 3 CMP C9H12N3O8P + H+  (periplasm)

4. 3'-nucleotidase (CMP) (periplasm), EC 3.1.3.6
   3 CMP C9H12N3O8P + H2O => Phosphate + Cytidine  (periplasm)

5. 2',3'-cyclic-nucleotide phosphodiesterase (GMP) (periplasm), EC 3.1.4.16
   2',3'-Cyclic GMP + H2O => Guanosine 3 phosphate C10H12N5O8P + H+  (periplasm)

6. 3'-nucleotidase (GMP) (periplasm), EC 3.1.3.6
   Guanosine 3 phosphate C10H12N5O8P + H2O => Guanosine + Phosphate  (periplasm)

7. 3'-nucleotidase (AMP) (periplasm), EC 3.1.3.6
   3 AMP C10H12N5O7P + H2O => Adenosine + Phosphate  (periplasm)

8. Adenylate kinase, EC 2.7.4.3
   AMP C10H12N5O7P + ATP C10H12N5O13P3 <=> 2 ADP C10H12N5O10P2  (cytosol)

9. Adenylate cyclase, EC 4.6.1.1
   ATP C10H12N5O13P3 => CAMP C10H11N5O6P + Diphosphate  (cytosol)

10. 3',5'-cyclic-nucleotide phosphodiesterase, EC 3.1.4.17, 3.1.4.53
   CAMP C10H11N5O6P + H2O => H+ + AMP C10H12N5O7P  (cytosol)

11. ADPribose diphosphatase, EC 3.6.1.13
   ADPribose C15H21N5O14P2 + H2O => 2 H+ + Alpha-D-Ribose 5-phosphate + AMP C10H12N5O7P  (cytosol)

12. Ap4A hydrolase, EC 3.6.1.41
   P1,P4-Bis(5'-adenosyl) tetraphosphate + H2O => 2 ADP C10H12N5O10P2 + 2 H+  (cytosol)

13. ATP amine hydrolysis (spontaneous), EC 3.5.4.17, 3.5.4.18
   ATP C10H12N5O13P3 + H2O + H+ => ITP C10H11N4O14P3 + Ammonium  (cytosol)

14. Adentylate kinase (ITP)
   AMP C10H12N5O7P + ITP C10H11N4O14P3 <=> ADP C10H12N5O10P2 + IDP C10H11N4O11P2  (cytosol)

15. Nucleoside-triphosphatase (ITP), EC 3.6.1, 3.6.1.5
   H2O + ITP C10H11N4O14P3 => H+ + Phosphate + IDP C10H11N4O11P2  (cytosol)

16. Cytosine deaminase, EC 3.5.4.1
   Cytosine + H2O + H+ => Ammonium + Uracil  (cytosol)

17. Deoxyuridine phosphorylase, EC 2.4.2.1, 2.4.2.2, 2.4.2.3
   Deoxyuridine + Phosphate <=> Uracil + 2-Deoxy-D-ribose 1-phosphate  (cytosol)

18. Purine-nucleoside phosphorylase (Deoxyinosine), EC 2.4.2.1, 2.4.2.4
   Deoxyinosine + Phosphate <=> Hypoxanthine + 2-Deoxy-D-ribose 1-phosphate  (cytosol)

19. Hypoxanthine dehydrogenase, EC 1.17.1.4
   H2O + Hypoxanthine + NAD+ => H+ + Xanthine + NADH  (cytosol)

20. Purine-nucleoside phosphorylase (Xanthosine), EC 2.4.2.-, 2.4.2.1
   Phosphate + Xanthosine <=> Alpha-D-Ribose 1-phosphate + Xanthine  (cytosol)

21. Purine-nucleoside phosphorylase (Adenosine), EC 2.4.2.1
   Adenosine + Phosphate <=> Alpha-D-Ribose 1-phosphate + Adenine  (cytosol)

22. Adenine deaminase, EC 3.5.4.2
   Adenine + H2O + H+ => Hypoxanthine + Ammonium  (cytosol)

23. Hypoxanthine phosphoribosyltransferase (Hypoxanthine), EC 2.4.2.8
   Hypoxanthine + 5-Phospho-alpha-D-ribose 1-diphosphate => IMP C10H11N4O8P + Diphosphate  (cytosol)

24. 5'-nucleotidase (IMP), EC 3.1.3.5, 3.1.3.99
   H2O + IMP C10H11N4O8P => Inosine + Phosphate  (cytosol)

25. Insosine kinase, EC 2.7.1.73
   ATP C10H12N5O13P3 + Inosine => IMP C10H11N4O8P + ADP C10H12N5O10P2 + H+  (cytosol)

26. Purine-nucleoside phosphorylase (Inosine), EC 2.4.2.1, 2.4.2.15
   Inosine + Phosphate <=> Hypoxanthine + Alpha-D-Ribose 1-phosphate  (cytosol)

27. Purine-nucleoside phosphorylase (Guanosine), EC 2.4.2.1, 2.4.2.15
   Guanosine + Phosphate <=> Alpha-D-Ribose 1-phosphate + Guanine  (cytosol)

28. Guanine deaminase, EC 3.5.4.3
   Guanine + H2O + H+ => Xanthine + Ammonium  (cytosol)

29. Xanthine dehydrogenase, EC 1.17.1.4
   H2O + NAD+ + Xanthine => Urate C5H4N4O3 + H+ + NADH  (cytosol)

30. Guanine phosphoribosyltransferase, EC 2.4.2.22, 2.4.2.7, 2.4.2.8
   Guanine + 5-Phospho-alpha-D-ribose 1-diphosphate => GMP C10H12N5O8P + Diphosphate  (cytosol)

31. 5'-nucleotidase (GMP), EC 3.1.3.5
   GMP C10H12N5O8P + H2O => Guanosine + Phosphate  (cytosol)

32. Guanosine kinase, EC 2.7.1.73
   ATP C10H12N5O13P3 + Guanosine => ADP C10H12N5O10P2 + H+ + GMP C10H12N5O8P  (cytosol)

33. Pyrimidine-nucleoside phosphorylase (uracil), EC 2.4.2.2, 2.4.2.3
   Phosphate + Uridine <=> Alpha-D-Ribose 1-phosphate + Uracil  (cytosol)

34. Uracil phosphoribosyltransferase, EC 2.4.2.9
   5-Phospho-alpha-D-ribose 1-diphosphate + Uracil => UMP C9H11N2O9P + Diphosphate  (cytosol)

35. 5'-nucleotidase (UMP), EC 3.1.3.5
   H2O + UMP C9H11N2O9P => Uridine + Phosphate  (cytosol)

36. Uridine kinase (GTP:Uridine), EC 2.7.1.48
   GTP C10H12N5O14P3 + Uridine => H+ + UMP C9H11N2O9P + GDP C10H12N5O11P2  (cytosol)

37. UMP kinase, EC 2.7.4.14, 2.7.4.22, 2.7.4.4
   ATP C10H12N5O13P3 + UMP C9H11N2O9P <=> ADP C10H12N5O10P2 + UDP C9H11N2O12P2  (cytosol)

38. Nucleoside-diphosphate kinase (ATP:UDP), EC 2.7.4.6
   ATP C10H12N5O13P3 + UDP C9H11N2O12P2 <=> ADP C10H12N5O10P2 + UTP C9H11N2O15P3  (cytosol)

39. Nucleoside triphosphate pyrophosphorylase (utp), EC 3.6.1.8, 3.6.1.9
   H2O + UTP C9H11N2O15P3 => H+ + UMP C9H11N2O9P + Diphosphate  (cytosol)

40. Ribonucleoside-triphosphate reductase (UTP) (flavodoxin)
   Flavodoxin (reduced) - obsolete + UTP C9H11N2O15P3 => Flavodoxin (oxidized) - obsolete + H2O + DUTP C9H11N2O14P3  (cytosol)

41. DUTP diphosphatase, EC 3.6.1.-, 3.6.1.23, 3.6.1.9
   DUTP C9H11N2O14P3 + H2O => DUMP C9H11N2O8P + H+ + Diphosphate  (cytosol)

42. 5'-nucleotidase (dUMP), EC 3.1.3.5, 3.1.3.89
   DUMP C9H11N2O8P + H2O => Phosphate + Deoxyuridine  (cytosol)

43. Deoxyuridine kinase (ATP:Deoxyuridine), EC 2.7.1.145, 2.7.1.21
   ATP C10H12N5O13P3 + Deoxyuridine => DUMP C9H11N2O8P + ADP C10H12N5O10P2 + H+  (cytosol)

44. Thymidylate synthase, EC 2.1.1.45
   DUMP C9H11N2O8P + 5,10-Methylenetetrahydrofolate => 7,8-Dihydrofolate + DTMP C10H13N2O8P  (cytosol)

45. DTMP kinase, EC 2.7.4.12, 2.7.4.13, 2.7.4.9
   ATP C10H12N5O13P3 + DTMP C10H13N2O8P <=> ADP C10H12N5O10P2 + DTDP C10H13N2O11P2  (cytosol)

46. 5'-nucleotidase (dTMP), EC 3.1.3.35, 3.1.3.5, 3.1.3.89
   DTMP C10H13N2O8P + H2O => Thymidine C10H14N2O5 + Phosphate  (cytosol)

47. Thymidine kinase (ATP:thymidine), EC 2.7.1.145, 2.7.1.21
   ATP C10H12N5O13P3 + Thymidine C10H14N2O5 => ADP C10H12N5O10P2 + H+ + DTMP C10H13N2O8P  (cytosol)

48. Nucleoside-diphosphate kinase (ATP:dUDP), EC 2.7.4.6
   ATP C10H12N5O13P3 + DUDP C9H11N2O11P2 <=> ADP C10H12N5O10P2 + DUTP C9H11N2O14P3  (cytosol)

49. Ribonucleoside-diphosphate reductase (UDP), EC 1.17.4.1
   Reduced thioredoxin + UDP C9H11N2O12P2 => H2O + Oxidized thioredoxin + DUDP C9H11N2O11P2  (cytosol)

50. Adenine phosphoribosyltransferase, EC 2.4.2.7, 2.4.2.8
   Adenine + 5-Phospho-alpha-D-ribose 1-diphosphate => Diphosphate + AMP C10H12N5O7P  (cytosol)

51. Cytidine deaminase, EC 3.5.4.5
   Cytidine + H2O + H+ => Uridine + Ammonium  (cytosol)

52. Cytidine kinase (GTP), EC 2.7.1.213, 2.7.1.48
   Cytidine + GTP C10H12N5O14P3 => H+ + CMP C9H12N3O8P + GDP C10H12N5O11P2  (cytosol)

53. Cytidylate kinase (dCMP), EC 2.7.4.13, 2.7.4.14, 2.7.4.25
   ATP C10H12N5O13P3 + DCMP C9H12N3O7P <=> ADP C10H12N5O10P2 + DCDP C9H12N3O10P2  (cytosol)

54. Nucleoside-diphosphate kinase (ATP:dCDP), EC 2.7.4.6
   ATP C10H12N5O13P3 + DCDP C9H12N3O10P2 <=> ADP C10H12N5O10P2 + DCTP C9H12N3O13P3  (cytosol)

55. DCTP deaminase, EC 3.5.4.13
   DCTP C9H12N3O13P3 + H2O + H+ => Ammonium + DUTP C9H11N2O14P3  (cytosol)

56. Deoxyadenylate kinase, EC 2.7.4.11, 2.7.4.13, 2.7.4.3
   ATP C10H12N5O13P3 + DAMP C10H12N5O6P <=> ADP C10H12N5O10P2 + DADP C10H12N5O9P2  (cytosol)

57. Nucleoside-diphosphate kinase (ATP:dADP), EC 2.7.4.6
   ATP C10H12N5O13P3 + DADP C10H12N5O9P2 <=> ADP C10H12N5O10P2 + DATP C10H12N5O12P3  (cytosol)

58. DATP amine hydrolysis (spontaneous)
   DATP C10H12N5O12P3 + H2O + H+ => DITP(4-) + Ammonium  (cytosol)

59. Nucleoside-triphosphatase (dITP)
   DITP(4-) + H2O => DIDP; 2'-deoxyinosine-5'-diphosphate(3-) + H+ + Phosphate  (cytosol)

60. Nucleoside triphosphate pyrophosphorylase (ditp), EC 3.6.1.-, 3.6.1.66
   DITP(4-) + H2O => H+ + DIMP C10H12N4O7P + Diphosphate  (cytosol)

61. 5'-nucleotidase (dIMP)
   DIMP C10H12N4O7P + H2O => Deoxyinosine + Phosphate  (cytosol)

62. Gp4G hydrolase
   P1,P4-Bis(5'-guanosyl) tetraphosphate + H2O => 2 H+ + 2 GDP C10H12N5O11P2  (cytosol)

63. GTP amine hydrolysis (spontaneous)
   GTP C10H12N5O14P3 + H2O + H+ => XTP + Ammonium  (cytosol)

64. Nucleoside-triphosphatase (XTP), EC 3.6.1
   H2O + XTP => XDP + H+ + Phosphate  (cytosol)

65. Nucleoside-diphosphate kinase (ATP:GDP), EC 2.7.4.6
   ATP C10H12N5O13P3 + GDP C10H12N5O11P2 <=> ADP C10H12N5O10P2 + GTP C10H12N5O14P3  (cytosol)

66. Nicotinate-nucleotide adenylyltransferase, EC 2.7.7.1, 2.7.7.18
   ATP C10H12N5O13P3 + H+ + Nicotinate D-ribonucleotide <=> Deamino-NAD+ + Diphosphate  (cytosol)

67. 5'-nucleotidase (XMP), EC 3.1.3.5
   H2O + Xanthosine 5'-phosphate => Xanthosine + Phosphate  (cytosol)

68. Xanthosine hydrolase, EC 3.2.2.1
   H2O + Xanthosine => Xanthine + rib-D  (cytosol)

69. 5'-nucleotidase (XMP), EC 3.1.3.5
   H2O + Xanthosine 5'-phosphate => Xanthosine + Phosphate  (periplasm)

70. 5'-nucleotidase (IMP), EC 3.1.3.5, 3.1.3.99
   H2O + IMP C10H11N4O8P => Inosine + Phosphate  (periplasm)

71. 5'-nucleotidase (dIMP) (periplasm)
   DIMP C10H12N4O7P + H2O => Phosphate + Deoxyinosine  (periplasm)

72. 5'-nucleotidase (dUMP), EC 3.1.3.5, 3.1.3.89
   DUMP C9H11N2O8P + H2O => Phosphate + Deoxyuridine  (periplasm)

73. 5'-nucleotidase (dCMP), EC 3.1.3.5, 3.1.3.89
   DCMP C9H12N3O7P + H2O => Deoxycytidine + Phosphate  (cytosol)

74. 5'-nucleotidase (dCMP), EC 3.1.3.5, 3.1.3.89
   DCMP C9H12N3O7P + H2O => Phosphate + Deoxycytidine  (periplasm)

75. 5'-nucleotidase (CMP), EC 3.1.3.5, 3.1.3.91
   CMP C9H12N3O8P + H2O => Phosphate + Cytidine  (periplasm)

76. 5'-nucleotidase (dTMP), EC 3.1.3.35, 3.1.3.5, 3.1.3.89
   DTMP C10H13N2O8P + H2O => Thymidine C10H14N2O5 + Phosphate  (periplasm)

77. 5'-nucleotidase (dAMP), EC 3.1.3.5, 3.1.3.89
   DAMP C10H12N5O6P + H2O => Phosphate + dad-2  (cytosol)

78. Deoxyadenosine deaminase, EC 3.5.4.4
   dad-2 + H2O + H+ => Deoxyinosine + Ammonium  (cytosol)

79. 5'-nucleotidase (dAMP), EC 3.1.3.5, 3.1.3.89
   DAMP C10H12N5O6P + H2O => Phosphate + dad-2  (periplasm)

80. 5'-nucleotidase (AMP), EC 3.1.3.5
   AMP C10H12N5O7P + H2O => Adenosine + Phosphate  (cytosol)

81. Adenosine deaminase, EC 3.5.4.4
   Adenosine + H2O + H+ => Inosine + Ammonium  (cytosol)

82. Adenosine kinase, EC 2.7.1.20, 2.7.1.74
   Adenosine + ATP C10H12N5O13P3 => ADP C10H12N5O10P2 + H+ + AMP C10H12N5O7P  (cytosol)

83. 5'-nucleotidase (AMP), EC 3.1.3.5
   AMP C10H12N5O7P + H2O => Adenosine + Phosphate  (periplasm)

84. 5'-nucleotidase (GMP), EC 3.1.3.5
   GMP C10H12N5O8P + H2O => Guanosine + Phosphate  (periplasm)

85. Nucleoside-triphosphatase (GTP), EC 3.6.1.15, 3.6.1.5, 3.6.5.1
   GTP C10H12N5O14P3 + H2O => H+ + Phosphate + GDP C10H12N5O11P2  (cytosol)

86. Nucleoside-triphosphatase (GTP) (periplasm), EC 3.6.1.15, 3.6.1.5, 3.6.5.1
   GTP C10H12N5O14P3 + H2O => GDP C10H12N5O11P2 + Phosphate + H+  (periplasm)

87. Nucleoside triphosphate pyrophosphorylase (gtp), EC 3.6.1.-, 3.6.1.8, 3.6.1.9
   GTP C10H12N5O14P3 + H2O => H+ + GMP C10H12N5O8P + Diphosphate  (cytosol)

88. Nucleoside triphosphate pyrophosphorylase (atp), EC 3.6.1.8, 3.6.1.9
   ATP C10H12N5O13P3 + H2O => H+ + Diphosphate + AMP C10H12N5O7P  (cytosol)

89. Nucleoside triphosphate pyrophosphorylase (dttp), EC 3.6.1.19, 3.6.1.9
   DTTP C10H13N2O14P3 + H2O => H+ + DTMP C10H13N2O8P + Diphosphate  (cytosol)

90. Nucleoside triphosphate tripolyhydrolase
   GTP C10H12N5O14P3 + H2O => Guanosine + Inorganic triphosphate  (cytosol)

91. Ribonucleoside-diphosphate reductase (ADP), EC 1.17.4.1
   ADP C10H12N5O10P2 + Reduced thioredoxin => H2O + Oxidized thioredoxin + DADP C10H12N5O9P2  (cytosol)

92. Ribonucleoside-diphosphate reductase (ADP) (glutaredoxin)
   ADP C10H12N5O10P2 + Glutaredoxin (reduced) => H2O + DADP C10H12N5O9P2 + Glutaredoxin (oxidized)  (cytosol)

93. Ribonucleoside-diphosphate reductase (GDP), EC 1.17.4.1
   GDP C10H12N5O11P2 + Reduced thioredoxin => H2O + DGDP C10H12N5O10P2 + Oxidized thioredoxin  (cytosol)

94. Deoxyguanylate kinase (dGMP:ATP), EC 2.7.4.12, 2.7.4.13, 2.7.4.8
   ATP C10H12N5O13P3 + DGMP C10H12N5O7P <=> ADP C10H12N5O10P2 + DGDP C10H12N5O10P2  (cytosol)

95. Ribonucleoside-triphosphate reductase (ATP) (flavodoxin)
   ATP C10H12N5O13P3 + Flavodoxin (reduced) - obsolete => Flavodoxin (oxidized) - obsolete + H2O + DATP C10H12N5O12P3  (cytosol)

96. Ribonucleoside-triphosphate reductase (GTP) (flavodoxin)
   Flavodoxin (reduced) - obsolete + GTP C10H12N5O14P3 => Flavodoxin (oxidized) - obsolete + H2O + DGTP C10H12N5O13P3  (cytosol)

97. Nucleoside triphosphate pyrophosphorylase (dgtp), EC 3.6.1.-, 3.6.1.19, 3.6.1.9
   DGTP C10H12N5O13P3 + H2O => DGMP C10H12N5O7P + H+ + Diphosphate  (cytosol)

98. 5'-nucleotidase (dGMP), EC 3.1.3.5, 3.1.3.89
   DGMP C10H12N5O7P + H2O => Deoxyguanosine + Phosphate  (cytosol)

99. Nucleoside triphosphate tripolyhydrolase, EC 3.1.5.1
   DGTP C10H12N5O13P3 + H2O => Deoxyguanosine + Inorganic triphosphate  (cytosol)

100. Nucleoside-diphosphate kinase (ATP:CDP), EC 2.7.4.6
   ATP C10H12N5O13P3 + CDP C9H12N3O11P2 <=> ADP C10H12N5O10P2 + CTP C9H12N3O14P3  (cytosol)

101. Nucleoside-triphosphatase (CTP), EC 3.6.1.15, 3.6.1.5
   CTP C9H12N3O14P3 + H2O => H+ + Phosphate + CDP C9H12N3O11P2  (cytosol)

102. Ribonucleoside-diphosphate reductase (CDP), EC 1.17.4.1
   CDP C9H12N3O11P2 + Reduced thioredoxin => DCDP C9H12N3O10P2 + H2O + Oxidized thioredoxin  (cytosol)

103. Ribonucleoside-diphosphate reductase (CDP) (glutaredoxin)
   CDP C9H12N3O11P2 + Glutaredoxin (reduced) => DCDP C9H12N3O10P2 + H2O + Glutaredoxin (oxidized)  (cytosol)

104. Ribonucleoside-triphosphate reductase (CTP) (flavodoxin)
   CTP C9H12N3O14P3 + Flavodoxin (reduced) - obsolete => Flavodoxin (oxidized) - obsolete + H2O + DCTP C9H12N3O13P3  (cytosol)